Folate biosynthesis in Escherichia coli IHE3034
Subsystem of Escherichia_47 (cgj-tang/MAMBO_MCMC_run), a genome-scale metabolic model of Escherichia coli IHE3034. It holds 15 reactions and 12 genes.
The model file names no subsystems; reactions are grouped by the subsystem or pathway that their identifiers have in BiGG, VMH, KEGG or MetaCyc, so a group may be only a fragment of its pathway.

- NADH + H+ + Dihydrobiopterin <-> NAD + Tetrahydrobiopterin in the cytosol_0. 5 6 7 8 tetrahydrobiopterin NAD oxidoreductase (EC 1.5.1.34, 1.6.99.7), encoded by fig|714962.3.peg.603.
- NADPH + H+ + Dihydrobiopterin <-> NADP + Tetrahydrobiopterin in the cytosol_0. 5 6 7 8 tetrahydrobiopterin NADP oxidoreductase (EC 1.5.1.34), encoded by fig|714962.3.peg.603.
- L-Glutamine + Chorismate <-> L-Glutamate + ADC in the cytosol_0. chorismate:L-glutamine aminotransferase (EC 2.6.1.85), encoded by (fig|714962.3.peg.3812) or (fig|714962.3.peg.1500) or (fig|714962.3.peg.1966).
- ATP + L-Glutamate + Dihydropteroate -> ADP + Phosphate + H+ + Dihydrofolate in the cytosol_0. 7,8-dihydropteroate:L-glutamate ligase (ADP-forming) (EC 6.3.2.12, 6.3.2.17), encoded by (fig|714962.3.peg.2598) and (fig|714962.3.peg.2598).
- ATP + L-Glutamate + Tetrahydrofolate -> ADP + Phosphate + H+ + THF-L-glutamate in the cytosol_0. Tetrahydrofolate:L-glutamate gamma-ligase (ADP-forming) (EC 6.3.2.17), encoded by (fig|714962.3.peg.2598) and (fig|714962.3.peg.2598).
- ADC -> Pyruvate + H+ + ABEE in the cytosol_0. 4-amino-4-deoxychorismate pyruvate-lyase (EC 4.1.3.38), encoded by fig|714962.3.peg.1226.
- ABEE + 2-Amino-4-hydroxy-6-hydroxymethyl-7-8-dihydropteridinediphosphate -> PPi + H+ + Dihydropteroate in the cytosol_0. 2 amino 4 hydroxy 6 hydroxymethyl 7 8 dihydropteridine diphosphate 4 aminobenzoate 2 amino 4 hydroxydihydropteridine 6 methenyltransferase (EC 2.5.1.15), encoded by fig|714962.3.peg.3633.
- ABEE + 6-hydroxymethyl dihydropterin <-> H2O + Dihydropteroate in the cytosol_0. 2 amino 4 hydroxy 6 hydroxymethyl 7 8 dihydropteridine 4 aminobenzoate 2 amino 4 hydroxydihydropteridine 6 methenyltransferase (EC 2.5.1.15), encoded by fig|714962.3.peg.3633.
- H2O + GTP -> Formamidopyrimidine nucleoside triphosphate in the cytosol_0. GTP 8 9 hydrolase (EC 3.5.4.16), encoded by (fig|714962.3.peg.2431) or (fig|714962.3.peg.4158).
- H2O + Formamidopyrimidine nucleoside triphosphate <-> Formate + H+ + 2,5-Diaminopyrimidine nucleoside triphosphate in the cytosol_0. formamidopyrimidine nucleoside triphosphate amidohydrolase (EC 3.5.4.16), encoded by (fig|714962.3.peg.2431) or (fig|714962.3.peg.4158).
- 2,5-Diaminopyrimidine nucleoside triphosphate <-> 2,5-Diamino-6-(5'-triphosphoryl-3',4'-trihydroxy-2'-oxopentyl)- amino-4-oxopyrimidine in the cytosol_0. 2 5 Diaminopyrimidine nucleoside triphosphate mutase (EC 3.5.4.16), encoded by (fig|714962.3.peg.2431) or (fig|714962.3.peg.4158).
- 2,5-Diamino-6-(5'-triphosphoryl-3',4'-trihydroxy-2'-oxopentyl)- amino-4-oxopyrimidine -> H2O + 7,8-Dihydroneopterin 3'-triphosphate in the cytosol_0. 2 Amino 4 hydroxy 6 erythro 1 2 3 trihydroxypropyl dihydropteridine triphosphate hydrolase (EC 3.5.4.16), encoded by (fig|714962.3.peg.2431) or (fig|714962.3.peg.4158).
- 3 H2O + 7,8-Dihydroneopterin 3'-triphosphate -> 3 Phosphate + 3 H+ + Dihydroneopterin in the cytosol_0. 2 Amino 4 hydroxy 6 erythro 1 2 3 trihydroxypropyl dihydropteridine triphosphate phosphohydrolase alkaline optimum (EC 3.1.3.1), encoded by fig|714962.3.peg.370.
- Dihydroneopterin <-> Glycolaldehyde + 6-hydroxymethyl dihydropterin in the cytosol_0. 2 amino 4 hydroxy 6 D erythro 1 2 3 trihydroxypropyl 7 8 dihydropteridine glycolaldehyde lyase (EC 4.1.2.25), encoded by fig|714962.3.peg.3525.
- ATP + 6-hydroxymethyl dihydropterin <-> AMP + H+ + 2-Amino-4-hydroxy-6-hydroxymethyl-7-8-dihydropteridinediphosphate in the cytosol_0. ATP 2 amino 4 hydroxy 6 hydroxymethyl 7 8 dihydropteridine 6 pyrophosphotransferase (EC 2.7.6.3), encoded by fig|714962.3.peg.151.